# 2-Oxocarboxylic acid metabolism - Kineococcus sp. DHX-1
KEGG pathway kih01210
Organism: Kineococcus sp. DHX-1
Projected from a reference pathway through KEGG orthologs, so not all of it need apply to this organism.
Only part of this genome's gene assignments is listed here.
Class: Pathway map

[Reactions]
N-Acetyl-L-glutamate 5-phosphate => N-Acetyl-L-glutamate 5-semialdehyde. N-Acetyl-L-glutamate 5-semialdehyde + Orthophosphate + NADP+ <=> N-Acetyl-L-glutamate 5-phosphate + NADPH + H+ (R03443, EC 1.2.1.38). Catalysed by N-acetyl-gamma-glutamyl-phosphate reductase: argC (ACFEMC_08200).
(R)-2-Methylmalate => 2-Methylmaleate. (R)-2-Methylmalate <=> 2-Methylmaleate + H2O (R03896, EC 4.2.1.35). Catalysed by 3-isopropylmalate/(R)-2-methylmalate dehydratase large subunit: leuC (ACFEMC_12815).
2-Methylmaleate => D-erythro-3-Methylmalate. 2-Methylmaleate + H2O <=> D-erythro-3-Methylmalate (R03898, EC 4.2.1.35). Catalysed by 3-isopropylmalate/(R)-2-methylmalate dehydratase large subunit: leuC.
alpha-Isopropylmalate => 2-Isopropylmaleate. alpha-Isopropylmalate <=> 2-Isopropylmaleate + H2O (R03968, EC 4.2.1.33). Catalysed by 3-isopropylmalate/(R)-2-methylmalate dehydratase large subunit: leuC.
2-Isopropylmaleate => (2R,3S)-3-Isopropylmalate. (2R,3S)-3-Isopropylmalate <=> 2-Isopropylmaleate + H2O (R04001, EC 4.2.1.33). Catalysed by 3-isopropylmalate/(R)-2-methylmalate dehydratase large subunit: leuC.
2-Oxoglutarate => Succinyl-CoA. 2-Oxoglutarate + CoA + NAD+ <=> Succinyl-CoA + CO2 + NADH + H+ (R08549, EC 1.2.1.105). Catalysed by dihydrolipoyl dehydrogenase: lpdA (ACFEMC_07445).
2-Oxoadipate => Glutaryl-CoA. 2-Oxoadipate + CoA + NAD+ <=> Glutaryl-CoA + CO2 + NADH + H+ (R01933, EC 1.2.1.-). Catalysed by dihydrolipoyl dehydrogenase: lpdA.
Pyruvate => Acetyl-CoA. Pyruvate + CoA + NAD+ <=> Acetyl-CoA + CO2 + NADH + H+ (R00209, EC 1.2.1.104). Catalysed by dihydrolipoyl dehydrogenase: lpdA.
3-Methyl-2-oxobutanoic acid => 2-Methylpropanoyl-CoA. 3-Methyl-2-oxobutanoic acid + CoA + NAD+ <=> 2-Methylpropanoyl-CoA + CO2 + NADH + H+ (R01210, EC 1.2.1.25). Catalysed by 2-oxoisovalerate dehydrogenase E1 component subunit alpha: pdhA (ACFEMC_00885); dihydrolipoyl dehydrogenase: lpdA.
(S)-3-Methyl-2-oxopentanoic acid => (S)-2-Methylbutanoyl-CoA. (S)-3-Methyl-2-oxopentanoic acid + CoA + NAD+ <=> (S)-2-Methylbutanoyl-CoA + CO2 + NADH + H+ (R03171, EC 1.2.1.25). Catalysed by 2-oxoisovalerate dehydrogenase E1 component subunit alpha: pdhA; dihydrolipoyl dehydrogenase: lpdA.
alpha-Isopropylmalate => (2R,3S)-3-Isopropylmalate. (2R,3S)-3-Isopropylmalate <=> alpha-Isopropylmalate (R10170, EC 4.2.1.33). Catalysed by 3-isopropylmalate/(R)-2-methylmalate dehydratase large subunit: leuC.
4-Methyl-2-oxopentanoate => 3-Methylbutanoyl-CoA. 4-Methyl-2-oxopentanoate + CoA + NAD+ <=> 3-Methylbutanoyl-CoA + CO2 + NADH + H+ (R01651, EC 1.2.1.25). Catalysed by 2-oxoisovalerate dehydrogenase E1 component subunit alpha: pdhA; dihydrolipoyl dehydrogenase: lpdA.
2-(2'-Methylthio)ethylmalic acid <=> 3-(2'-Methylthio)ethylmalic acid (R08620, EC 4.2.1.170). Catalysed by 3-isopropylmalate/(R)-2-methylmalate dehydratase large subunit: leuC.
2-(3'-Methylthio)propylmalic acid <=> 3-(3'-Methylthio)propylmalic acid (R08624, EC 4.2.1.170). Catalysed by 3-isopropylmalate/(R)-2-methylmalate dehydratase large subunit: leuC.
2-(4'-Methylthio)butylmalic acid <=> 3-(4'-Methylthio)butylmalic acid (R08628, EC 4.2.1.170). Catalysed by 3-isopropylmalate/(R)-2-methylmalate dehydratase large subunit: leuC.
2-(5'-Methylthio)pentylmalic acid <=> 3-(5'-Methylthio)pentylmalic acid (R08634, EC 4.2.1.170). Catalysed by 3-isopropylmalate/(R)-2-methylmalate dehydratase large subunit: leuC.
2-(6'-Methylthio)hexylmalic acid <=> 3-(6'-Methylthio)hexylmalic acid (R08641, EC 4.2.1.170). Catalysed by 3-isopropylmalate/(R)-2-methylmalate dehydratase large subunit: leuC.
2-(7'-Methylthio)heptylmalic acid <=> 3-(7'-Methylthio)heptylmalic acid (R08645, EC 4.2.1.170). Catalysed by 3-isopropylmalate/(R)-2-methylmalate dehydratase large subunit: leuC.
